One subsystem of sMtb2.0 (guisantagui/thesisRepo), a genome-scale metabolic model of Mycobacterium tuberculosis H37Rv: 122 reactions.

Boundary reactions, extracellular, both ways: 4-Hydroxybenzyl alcohol; (9Z)-Hexadecenoic acid; (9Z)-Octadecenoic acid; Acetaldehyde; Acetate; Adenosine; Adenine; 2-Oxoglutarate; L-Alanine; Anthranilate; L-Arginine; L-Asparagine; L-Aspartate; BIOTINSO; Biotin; Cadaverine; Calcium cation; Cadmium; Cellobiose; Cholesterol; Choline; L-Citrulline; Citrate; Chloride; CO2; COB12; Cobalt ion; CO; Copper cation; L-Cysteine; D-Alanine; LL-2,6-Diaminoheptanedioate; Deoxyadenosine; 1,2-Diacyl-sn-glycerol; SME; GSH; Decanoic acid; D-Glutamate; Deoxyinosine; Dodecanoic acid; Icosanoic acid; Ethanol; Fe2+; Fe3+; Folate; Formate; D-Fructose; Fumarate; D-Glyceraldehyde 3-phosphate; 4-Aminobytanoate; sn-Glycerol 3-phosphate; alpha-D-Galactose; D-Glucose; L-Glutamine; L-Glutamate; Glycolate; Glycine; Glycerol; Guanine; Guanosine; Water; heptadecanoate; hexacosanoate; Hexadecanoic acid; Hexanoic acid; L-Histidine; Hypoxanthine; H+; H+; L-Isoleucine; Inosine; Potassium; L-alpha-Aminoadipic acid; (R)-Lactate; L-Leucine; (S)-Lactate; L-Lysine; (S)-Malate; D-Mannose; L-Methionine; Magnesium cation; Maltose; Manganese cation; Molybdate; Nicotinate; Sodium; NH3; Nickel; Nitrite; Nitrate; Nonadecanoic acid; Nitric oxide; L-Ornithine; 4-Aminobenzoate; Pentadecanoic acid; L-Phenylalanine; Phosphatidylcholine; Orthophosphate; Pantothenate; Propanoate; L-Proline; Pyridoxine; Pyruvate; Riboflavin; Ribose; L-Serine; Sulfate; Succinate; Sucrose; Triacylglycerol; Tetracosanoic acid; Tetradecanoic acid; L-Threonine; alpha,alpha-Trehalose; L-Tryptophan; L-Tyrosine; Uracil; Urea; L-Valine; Xanthine; Zinc cation.

Boundary reactions, extracellular, enters the system: Oxygen.

Subsystem: Exchange